enterobactin biosynthesis in an organism or community that the file does not name
Subsystem of output_orthofinder_from_LF82 (PaulineGHG/aucomana), a genome-scale metabolic model of an organism or community that the file does not name. It holds 8 reactions and 4 genes.

1. enterobactin synthetase
   ATP + 2,3-dihydroxybenzoate + H+ -> (2,3-dihydroxybenzoyl)adenylate + diphosphate  (cytosol)
   Genes: (EC042_0632) or (EC042_0624)

2. enterobactin synthetase
   (2,3-dihydroxybenzoyl)adenylate + a holo-[EntB aryl-carrier protein] -> a 2,3-dihydroxybenzoyl-[EntB aryl-carrier protein] + AMP + H+  (cytosol)
   Genes: (EC042_0632) or (EC042_0624)

3. enterobactin synthetase
   a 2,3-dihydroxybenzoyl-[EntB aryl-carrier protein] + a seryl-[EntF L-seryl-carrier protein] -> a holo-[EntB aryl-carrier protein] + an N-(2,3-dihydroxybenzoyl)-seryl-[EntF L-seryl-carrier protein] + H+  (cytosol)
   Genes: (EC042_0632) or (EC042_0624)

4. enterobactin synthetase
   3 an N-(2,3-dihydroxybenzoyl)-seryl-[EntF L-seryl-carrier protein] -> enterobactin + 3 a holo-[EntF L-seryl-carrier protein]  (cytosol)
   Genes: (EC042_0632) or (EC042_0624)

5. enterobactin synthetase
   a holo-[EntF L-seryl-carrier protein] + (L-seryl)adenylate -> a seryl-[EntF L-seryl-carrier protein] + AMP + H+  (cytosol)
   Genes: (EC042_0632) or (EC042_0624)

6. 4'-phosphopantetheinyl transferase entD
   an apo-[EntB aryl-carrier protein] + CoA -> a holo-[EntB aryl-carrier protein] + adenosine 3',5'-bisphosphate + H+  (cytosol)
   Genes: (EC042_0620) or (EC042_2767)

7. enterobactin synthetase
   L-serine + ATP + H+ -> (L-seryl)adenylate + diphosphate  (cytosol)
   Genes: (EC042_0632) or (EC042_0624)

8. 4'-phosphopantetheinyl transferase entD
   an apo-[EntF L-seryl-carrier protein] + CoA -> a holo-[EntF L-seryl-carrier protein] + adenosine 3',5'-bisphosphate + H+  (cytosol)
   Genes: (EC042_0620) or (EC042_2767)

Genes: EC042_0632, EC042_0624, EC042_0620, EC042_2767